Pathway: Microbial metabolism in diverse environments - Streptomyces akebiae (part 2 of 3)
KEGG pathway sakb01120
Organism: Streptomyces akebiae (Prokaryotes > Bacteria > Actinomycetota > Streptomyces)
Genes are placed on KEGG's reference pathway by orthology. The organism may not use every step.

Further reactions
* 2-Oxoglutarate <=> L-Glutamate. L-Glutamate + NADP+ + H2O <=> 2-Oxoglutarate + Ammonia + NADPH + H+ (R00248, EC 1.4.1.13, 1.4.1.3). Catalysed by glutamate dehydrogenase (NAD(P)+): K1J60_05240, K1J60_19070; glutamate synthase (NADPH) large chain: gltB (K1J60_33555); glutamate synthase (NADPH) small chain: K1J60_33560, K1J60_33925.
* Glycine <=> L-Serine. 5,10-Methylenetetrahydrofolate + Glycine + H2O <=> Tetrahydrofolate + L-Serine (R00945, EC 2.1.2.1). Catalysed by glycine hydroxymethyltransferase: K1J60_13385, K1J60_14095, K1J60_16550.
* D-Glycerate <=> 2-Phospho-D-glycerate. D-Glycerate + ATP <=> 2-Phospho-D-glycerate + ADP (R08572, EC 2.7.1.165). Catalysed by glycerate 2-kinase: K1J60_07785.
* 2-Phospho-D-glycerate <=> Phosphoenolpyruvate. 2-Phospho-D-glycerate <=> Phosphoenolpyruvate + H2O (R00658, EC 4.2.1.11). Catalysed by enolase 1/2/3: eno (K1J60_26230), eno (K1J60_38845).
* 4-Methylbenzyl alcohol <=> p-Tolualdehyde. 4-Methylbenzyl alcohol + NAD+ <=> p-Tolualdehyde + NADH + H+ (R05282, EC 1.1.1.90). Catalysed by aryl-alcohol dehydrogenase: K1J60_02655, K1J60_03700, K1J60_03750, K1J60_04625.
* 2-Methylbenzyl alcohol <=> 2-Methylbenzaldehyde. 2-Methylbenzyl alcohol + NAD+ <=> 2-Methylbenzaldehyde + NADH + H+ (R05348, EC 1.1.1.90). Catalysed by aryl-alcohol dehydrogenase: K1J60_02655, K1J60_03700, K1J60_03750, K1J60_04625.
* 3-Methylbenzyl alcohol <=> 3-Methylbenzaldehyde. 3-Methylbenzyl alcohol + NAD+ <=> 3-Methylbenzaldehyde + NADH + H+ (R05347, EC 1.1.1.90). Catalysed by aryl-alcohol dehydrogenase: K1J60_02655, K1J60_03700, K1J60_03750, K1J60_04625.
* Acetate <=> Acetyl-CoA. ATP + Acetate + CoA <=> AMP + Diphosphate + Acetyl-CoA (R00235, EC 6.2.1.1). Catalysed by acetyl-CoA synthetase: K1J60_09435, acs (K1J60_19225), acsA (K1J60_39510), K1J60_44085, K1J60_44175.
* 10-Formyltetrahydrofolate <=> 5,10-Methenyltetrahydrofolate. 5,10-Methenyltetrahydrofolate + H2O <=> 10-Formyltetrahydrofolate + H+ (R01655, EC 3.5.4.9). Catalysed by methylenetetrahydrofolate dehydrogenase (NADP+) / methenyltetrahydrofolate cyclohydrolase: K1J60_01495, K1J60_16610.
* 5,10-Methenyltetrahydrofolate <=> 5,10-Methylenetetrahydrofolate. 5,10-Methylenetetrahydrofolate + NADP+ <=> 5,10-Methenyltetrahydrofolate + NADPH (R01220, EC 1.5.1.5). Catalysed by methylenetetrahydrofolate dehydrogenase (NADP+) / methenyltetrahydrofolate cyclohydrolase: K1J60_01495, K1J60_16610.
* 5,10-Methylenetetrahydrofolate <=> 5-Methyltetrahydrofolate. 5-Methyltetrahydrofolate + NAD+ <=> 5,10-Methylenetetrahydrofolate + NADH + H+ (R07168, EC 1.5.1.54). Catalysed by methylenetetrahydrofolate reductase (NADH): K1J60_01530, metF (K1J60_33155).
* Maleic acid <=> Fumarate (R01087, EC 5.2.1.1). Catalysed by maleate isomerase: K1J60_27755.
* (2R)-O-Phospho-3-sulfolactate <=> (2R)-3-Sulfolactate. (2R)-O-Phospho-3-sulfolactate + H2O <=> (2R)-3-Sulfolactate + Orthophosphate (R05789, EC 3.1.3.71). Catalysed by 2-phosphosulfolactate phosphatase: K1J60_01695.
* (2R)-3-Sulfolactate <=> 3-Sulfopyruvate. (2R)-3-Sulfolactate + NAD+ <=> 3-Sulfopyruvate + NADH + H+ (R07136, EC 1.1.1.37). Catalysed by malate dehydrogenase: K1J60_16585.
* D-Galactonate <=> 2-Dehydro-3-deoxy-D-galactonate. D-Galactonate <=> 2-Dehydro-3-deoxy-D-galactonate + H2O (R03033, EC 4.2.1.6). Catalysed by galactonate dehydratase: dgoD (K1J60_00490), dgoD (K1J60_04350), K1J60_31255.
* p-Cumate <=> cis-2,3-Dihydroxy-2,3-dihydro-p-cumate. p-Cumate + Oxygen + NADH + H+ <=> cis-2,3-Dihydroxy-2,3-dihydro-p-cumate + NAD+ (R05247, EC 1.14.12.25). Catalysed by p-cumate 2,3-dioxygenase subunit alpha: K1J60_04505; p-cumate 2,3-dioxygenase subunit beta: K1J60_04500.
* Cyclohexane-1-carboxylate <=> Cyclohexane-1-carbonyl-CoA. Cyclohexane-1-carboxylate + CoA + ATP <=> Cyclohexane-1-carbonyl-CoA + AMP + Diphosphate (R05620, EC 6.2.1.-). Catalysed by cyclohexanecarboxylate-CoA ligase: K1J60_19075.
* 3-Oxopropanoate <=> Acetyl-CoA. 3-Oxopropanoate + CoA + NAD+ <=> Acetyl-CoA + CO2 + NADH + H+ (R00705, EC 1.2.1.18, 1.2.1.27). Catalysed by malonate-semialdehyde dehydrogenase (acetylating) / methylmalonate-semialdehyde dehydrogenase: mmsA (K1J60_28530), K1J60_41260.
* 3-Oxopropanoate <=> Acetyl-CoA. 3-Oxopropanoate + CoA + NADP+ <=> Acetyl-CoA + CO2 + NADPH + H+ (R00706, EC 1.2.1.18). Catalysed by malonate-semialdehyde dehydrogenase (acetylating) / methylmalonate-semialdehyde dehydrogenase: mmsA, K1J60_41260.
* D-Fructose 6-phosphate <=> D-Fructose 1,6-bisphosphate. ATP + D-Fructose 6-phosphate <=> ADP + D-Fructose 1,6-bisphosphate (R00756, EC 2.7.1.11). Catalysed by ATP-dependent phosphofructokinase / diphosphate-dependent phosphofructokinase: K1J60_00755, K1J60_13770, K1J60_33070, K1J60_38340.
* Benzyl alcohol <=> Benzaldehyde. Benzyl alcohol + NAD+ <=> Benzaldehyde + NADH + H+ (R01763, EC 1.1.1.90). Catalysed by aryl-alcohol dehydrogenase: K1J60_02655, K1J60_03700, K1J60_03750, K1J60_04625.
* (Z)-But-2-ene-1,2,3-tricarboxylate <=> (2S,3R)-3-Hydroxybutane-1,2,3-tricarboxylate. (2S,3R)-3-Hydroxybutane-1,2,3-tricarboxylate <=> (Z)-But-2-ene-1,2,3-tricarboxylate + H2O (R04425, EC 4.2.1.99). Catalysed by aconitate hydratase A / 2-methylisocitrate dehydratase: acnA.
* Acetaldehyde <=> Acetate. Acetaldehyde + NAD+ + H2O <=> Acetate + NADH + H+ (R00710, EC 1.2.1.3). Catalysed by aldehyde dehydrogenase (NAD+): K1J60_03335, K1J60_04620, K1J60_08945, K1J60_08995, K1J60_09485, K1J60_16125, K1J60_18840, K1J60_20525, K1J60_31850, K1J60_35710, K1J60_42475.
* Acetate <=> Acetyl-CoA. ATP + Acetate + CoA <=> ADP + Acetyl-CoA + Orthophosphate (R00229, EC 6.2.1.13). Catalysed by acetate---CoA ligase (ADP-forming): K1J60_24820.
* Acetaldehyde <=> Acetate. Acetaldehyde + NADP+ + H2O <=> Acetate + NADPH + H+ (R00711, EC 1.2.1.-). Catalysed by aldehyde dehydrogenase: K1J60_39810.
* Glycolate <=> Glyoxylate. Glycolate + Oxygen <=> Glyoxylate + Hydrogen peroxide (R00475, EC 1.1.3.15). Catalysed by glycolate dehydrogenase FAD-linked subunit: K1J60_27285.
* Glycolate <=> Glyoxylate. Glycolate + Acceptor <=> Glyoxylate + Reduced acceptor (R00476, EC 1.1.99.14). Catalysed by glycolate dehydrogenase FAD-linked subunit: K1J60_27285.
* Succinate + 2-Hydroxy-2,4-pentadienoate <=> 2-Hydroxy-6-oxonona-2,4-diene-1,9-dioate. 2-Hydroxy-2,4-pentadienoate + Succinate <=> 2-Hydroxy-6-oxonona-2,4-diene-1,9-dioate + H2O (R02603, EC 3.7.1.14). Catalysed by 2-hydroxy-6-oxonona-2,4-dienedioate hydrolase: K1J60_43920.
* Fumarate + Acetoacetate <=> 4-Fumarylacetoacetate. Acetoacetate + Fumarate <=> 4-Fumarylacetoacetate + H2O (R01364, EC 3.7.1.2). Catalysed by fumarylacetoacetase: fahA (K1J60_00650), fahA (K1J60_17770).
* (S)-Malate <=> Glyoxylate. (S)-Malate + CoA <=> Acetyl-CoA + H2O + Glyoxylate (R00472, EC 2.3.3.9). Catalysed by malate synthase: aceB (K1J60_09280).
* Pyruvate <=> Phosphoenolpyruvate. ATP + Pyruvate <=> ADP + Phosphoenolpyruvate (R00200, EC 2.7.1.40). Catalysed by pyruvate kinase: pyk (K1J60_13785), pyk (K1J60_33670).
* Phosphoenolpyruvate <=> Enolpyruvoyl-2-diphospho-5'-guanosine. Phosphoenolpyruvate + GTP <=> Enolpyruvoyl-2-diphospho-5'-guanosine + Diphosphate (R12646, EC 2.7.7.105). Catalysed by 2-phospho-L-lactate/phosphoenolpyruvate guanylyltransferase: cofC.
* Enolpyruvoyl-2-diphospho-5'-guanosine + 7,8-Didemethyl-8-hydroxy-5-deazariboflavin <=> Dehydro coenzyme F420-0. Enolpyruvoyl-2-diphospho-5'-guanosine + 7,8-Didemethyl-8-hydroxy-5-deazariboflavin <=> GMP + Dehydro coenzyme F420-0 (R12648, EC 2.7.8.28). Catalysed by LPPG:FO 2-phospho-L-lactate transferase: cofD.
* Dehydro coenzyme F420-0 <=> Coenzyme F420-0. Coenzyme F420-0 + FMN <=> Dehydro coenzyme F420-0 + Reduced FMN (R12720, EC 1.3.8.17). Catalysed by dehydro coenzyme F420 reductase / coenzyme F420-0:L-glutamate ligase / coenzyme F420-1:gamma-L-glutamate ligase: K1J60_26675.
* Pyruvate <=> Acetyl-CoA. Pyruvate + CoA + NAD+ <=> Acetyl-CoA + CO2 + NADH + H+ (R00209, EC 1.2.1.104). Catalysed by pyruvate dehydrogenase E1 component subunit alpha: pdhA (K1J60_39505); pyruvate dehydrogenase E1 component subunit beta: K1J60_39500; pyruvate dehydrogenase E1 component: aceE (K1J60_31550), aceE (K1J60_32740); dihydrolipoyl dehydrogenase: lpdA (K1J60_03145), lpdA (K1J60_32755); pyruvate dehydrogenase E2 component (dihydrolipoyllysine-residue acetyltransferase): sucB (K1J60_32750), K1J60_39005.
* Pyruvate <=> Acetyl-CoA. Acetyl-CoA + Formate <=> CoA + Pyruvate (R00212, EC 2.3.1.54). Catalysed by formate C-acetyltransferase: pflB (K1J60_01070).
* Succinate semialdehyde <=> Succinate. Succinate semialdehyde + NAD+ + H2O <=> Succinate + NADH + H+ (R00713, EC 1.2.1.16). Catalysed by succinate-semialdehyde dehydrogenase / glutarate-semialdehyde dehydrogenase: K1J60_03390, K1J60_16800, K1J60_38380.
* Succinate semialdehyde <=> Succinate. Succinate semialdehyde + NADP+ + H2O <=> Succinate + NADPH + H+ (R00714, EC 1.2.1.16, 1.2.1.79). Catalysed by succinate-semialdehyde dehydrogenase / glutarate-semialdehyde dehydrogenase: K1J60_03390, K1J60_16800, K1J60_38380.
* (S)-3-Hydroxybutanoyl-CoA <=> Acetoacetyl-CoA. (S)-3-Hydroxybutanoyl-CoA + NADP+ <=> Acetoacetyl-CoA + NADPH + H+ (R01976, EC 1.1.1.157). Catalysed by 3-hydroxybutyryl-CoA dehydrogenase: K1J60_03110, K1J60_07735, K1J60_08975, K1J60_13980, K1J60_21705, K1J60_36410, K1J60_38825, K1J60_38885.
* 4-Methylcatechol <=> 3-Methyl-cis,cis-hexadienedioate. 4-Methylcatechol + Oxygen <=> 3-Methyl-cis,cis-hexadienedioate (R05299, EC 1.13.11.1). Catalysed by catechol 1,2-dioxygenase: K1J60_25420.
* Oxaloacetate <=> Phosphoenolpyruvate. GTP + Oxaloacetate <=> GDP + Phosphoenolpyruvate + CO2 (R00431, EC 4.1.1.32). Catalysed by phosphoenolpyruvate carboxykinase (GTP): K1J60_15840.
* Oxaloacetate <=> Phosphoenolpyruvate. ITP + Oxaloacetate <=> IDP + Phosphoenolpyruvate + CO2 (R00726, EC 4.1.1.32). Catalysed by phosphoenolpyruvate carboxykinase (GTP): K1J60_15840.
* Adipate semialdehyde <=> Adipate. Adipate semialdehyde + NADP+ + H2O <=> Adipate + NADPH + H+ (R05099, EC 1.2.1.4). Catalysed by NADP-dependent aldehyde dehydrogenase: K1J60_34670.
* L-Glutamate <=> L-Glutamine. 2 L-Glutamate + NADP+ <=> L-Glutamine + 2-Oxoglutarate + NADPH + H+ (R00114, EC 1.4.1.13). Catalysed by glutamate synthase (NADPH) large chain: gltB; glutamate synthase (NADPH) small chain: K1J60_33560, K1J60_33925.
* L-Glutamate <=> 2-Oxoglutarate. L-Glutamate + NAD+ + H2O <=> 2-Oxoglutarate + Ammonia + NADH + H+ (R00243, EC 1.4.1.2, 1.4.1.3). Catalysed by glutamate dehydrogenase (NAD(P)+): K1J60_05240, K1J60_19070; glutamate dehydrogenase: K1J60_26875.
* 2-Oxoglutarate <=> Succinyl-CoA. 2-Oxoglutarate + CoA + NAD+ <=> Succinyl-CoA + CO2 + NADH + H+ (R08549, EC 1.2.1.105). Catalysed by dihydrolipoyl dehydrogenase: lpdA; multifunctional 2-oxoglutarate metabolism enzyme: K1J60_14405.
* L-Glutamate <=> 4-Aminobutanoate. L-Glutamate <=> 4-Aminobutanoate + CO2 (R00261, EC 4.1.1.15). Catalysed by glutamate decarboxylase: K1J60_18820.
* 4-Aminobutanoate <=> Succinate semialdehyde. 4-Aminobutanoate + 2-Oxoglutarate <=> Succinate semialdehyde + L-Glutamate (R01648, EC 2.6.1.19). Catalysed by 4-aminobutyrate aminotransferase: K1J60_03400, K1J60_07930; 4-aminobutyrate aminotransferase / (S)-3-amino-2-methylpropionate transaminase / 5-aminovalerate transaminase: gabT.
* L-Glutamate <=> L-Glutamyl-tRNA(Glu). tRNA(Glu) + L-Glutamate + ATP <=> L-Glutamyl-tRNA(Glu) + Diphosphate + AMP (R05578, EC 6.1.1.17). Catalysed by glutamyl-tRNA synthetase: gltX (K1J60_12990).
* L-Glutamyl-tRNA(Glu) <=> (S)-4-Amino-5-oxopentanoate. L-Glutamyl-tRNA(Glu) + NADPH + H+ <=> (S)-4-Amino-5-oxopentanoate + tRNA(Glu) + NADP+ (R04109, EC 1.2.1.70). Catalysed by glutamyl-tRNA reductase: K1J60_18395.
* (S)-4-Amino-5-oxopentanoate <=> 5-Aminolevulinate. 5-Aminolevulinate <=> (S)-4-Amino-5-oxopentanoate (R02272, EC 5.4.3.8). Catalysed by glutamate-1-semialdehyde 2,1-aminomutase: hemL (K1J60_18160).
* 5-Aminolevulinate <=> Porphobilinogen. 2 5-Aminolevulinate <=> Porphobilinogen + 2 H2O (R00036, EC 4.2.1.24). Catalysed by porphobilinogen synthase: hemB (K1J60_18350).
* Porphobilinogen <=> Hydroxymethylbilane. 4 Porphobilinogen + H2O <=> Hydroxymethylbilane + 4 Ammonia (R00084, EC 2.5.1.61). Catalysed by hydroxymethylbilane synthase: hemC (K1J60_01800), hemC (K1J60_18390).
* Hydroxymethylbilane <=> Uroporphyrinogen III. Hydroxymethylbilane <=> Uroporphyrinogen III + H2O (R03165, EC 4.2.1.75). Catalysed by uroporphyrinogen-III synthase: K1J60_27130; uroporphyrinogen III methyltransferase / synthase: K1J60_18385.
* Uroporphyrinogen III <=> Precorrin 2. 2 S-Adenosyl-L-methionine + Uroporphyrinogen III <=> 2 S-Adenosyl-L-homocysteine + Precorrin 2 (R03194, EC 2.1.1.107). Catalysed by uroporphyrin-III C-methyltransferase / precorrin-2 dehydrogenase / sirohydrochlorin ferrochelatase: cobA (K1J60_36605); uroporphyrinogen III methyltransferase / synthase: K1J60_18385.
* Precorrin 2 <=> Sirohydrochlorin. Precorrin 2 + NAD+ <=> Sirohydrochlorin + NADH + H+ (R03947, EC 1.3.1.76). Catalysed by uroporphyrin-III C-methyltransferase / precorrin-2 dehydrogenase / sirohydrochlorin ferrochelatase: cobA.
* 3-Phospho-D-glycerate <=> 3-Phosphonooxypyruvate. 3-Phospho-D-glycerate + NAD+ <=> 3-Phosphonooxypyruvate + NADH + H+ (R01513, EC 1.1.1.95). Catalysed by D-3-phosphoglycerate dehydrogenase / 2-oxoglutarate reductase: serA (K1J60_13165), K1J60_38870.
* D-Fructose 6-phosphate <=> D-Erythrose 4-phosphate. D-Fructose 6-phosphate + Orthophosphate <=> Acetyl phosphate + D-Erythrose 4-phosphate + H2O (R00761, EC 4.1.2.22). Catalysed by xylulose-5-phosphate/fructose-6-phosphate phosphoketolase: K1J60_01035.
* D-Fructose 6-phosphate <=> D-Fructose 1,6-bisphosphate. Diphosphate + D-Fructose 6-phosphate <=> Orthophosphate + D-Fructose 1,6-bisphosphate (R00764, EC 2.7.1.90). Catalysed by ATP-dependent phosphofructokinase / diphosphate-dependent phosphofructokinase: K1J60_00755, K1J60_13770, K1J60_33070, K1J60_38340.
* D-Ribose 5-phosphate <=> 5-Phospho-alpha-D-ribose 1-diphosphate. ATP + D-Ribose 5-phosphate <=> AMP + 5-Phospho-alpha-D-ribose 1-diphosphate (R01049, EC 2.7.6.1). Catalysed by ribose-phosphate pyrophosphokinase: K1J60_02675, K1J60_26070.
* L-Serine <=> 5,10-Methylenetetrahydromethanopterin. L-Serine + 5,6,7,8-Tetrahydromethanopterin <=> 5,10-Methylenetetrahydromethanopterin + Glycine + H2O (R09099, EC 2.1.2.1). Catalysed by glycine hydroxymethyltransferase: K1J60_13385, K1J60_14095, K1J60_16550.
* 2-Phospho-D-glycerate <=> 3-Phospho-D-glycerate (R01518, EC 5.4.2.11). Catalysed by 2,3-bisphosphoglycerate-dependent phosphoglycerate mutase: K1J60_23900.
* alpha-D-Glucose 6-phosphate <=> beta-D-Fructose 6-phosphate (R02740, EC 5.3.1.9). Catalysed by glucose-6-phosphate isomerase: pgi.
* Homogentisate <=> 4-Maleylacetoacetate. Homogentisate + Oxygen <=> 4-Maleylacetoacetate (R02519, EC 1.13.11.5). Catalysed by homogentisate 1,2-dioxygenase: K1J60_00640, hmgA (K1J60_35670).
* Benzene-1,2,4-triol <=> 2-Maleylacetate. Benzene-1,2,4-triol + Oxygen <=> 2-Maleylacetate (R03891, EC 1.13.11.37). Catalysed by hydroxyquinol 1,2-dioxygenase: K1J60_04445, K1J60_04885.
* Benzene-1,2,4-triol <=> 3-Hydroxy-cis,cis-muconate. Benzene-1,2,4-triol + Oxygen <=> 3-Hydroxy-cis,cis-muconate (R04061, EC 1.13.11.37). Catalysed by hydroxyquinol 1,2-dioxygenase: K1J60_04445, K1J60_04885.
* 2,5-Dihydroxybenzoate <=> Maleylpyruvate. 2,5-Dihydroxybenzoate + Oxygen <=> Maleylpyruvate (R02656, EC 1.13.11.4). Catalysed by gentisate 1,2-dioxygenase: K1J60_09305.
* Maleylpyruvate <=> 3-Fumarylpyruvate (R03868, EC 5.2.1.4). Catalysed by maleylpyruvate isomerase: K1J60_09315, K1J60_34065.
* 3-Fumarylpyruvate <=> Fumarate + Pyruvate. 3-Fumarylpyruvate + H2O <=> Fumarate + Pyruvate (R01085, EC 3.7.1.5). Catalysed by acylpyruvate hydrolase: K1J60_09310.
* 4-Hydroxybenzoate <=> Phenol. 4-Hydroxybenzoate <=> Phenol + CO2 (R01238, EC 4.1.1.61). Catalysed by flavin prenyltransferase: K1J60_17990.
* 3,4-Dihydroxybenzoate <=> 3-Carboxy-cis,cis-muconate. 3,4-Dihydroxybenzoate + Oxygen <=> 3-Carboxy-cis,cis-muconate (R01631, EC 1.13.11.3). Catalysed by protocatechuate 3,4-dioxygenase, alpha subunit: pcaG (K1J60_05615); protocatechuate 3,4-dioxygenase, beta subunit: pcaH (K1J60_05610).
* 3,4-Dihydroxybenzoate <=> 4-Carboxy-2-hydroxymuconate semialdehyde. 3,4-Dihydroxybenzoate + Oxygen <=> 4-Carboxy-2-hydroxymuconate semialdehyde (R01632, EC 1.13.11.8). Catalysed by protocatechuate 4,5-dioxygenase, alpha chain: K1J60_39130; protocatechuate 4,5-dioxygenase, beta chain: K1J60_39125.
* Formate <=> CO2. Formate + NAD+ <=> H+ + CO2 + NADH (R00519, EC 1.17.1.9). Catalysed by formate dehydrogenase major subunit: fdhF (K1J60_39515); formate dehydrogenase subunit gamma: K1J60_35855.
* 4-Hydroxybenzoate <=> 3,4-Dihydroxybenzoate. 4-Hydroxybenzoate + Oxygen + NADPH + H+ <=> 3,4-Dihydroxybenzoate + NADP+ + H2O (R01298, EC 1.14.13.2). Catalysed by p-hydroxybenzoate 3-monooxygenase: K1J60_02030, K1J60_20595, K1J60_41990.
* 3-Hydroxybenzoate <=> 2,5-Dihydroxybenzoate. 3-Hydroxybenzoate + Oxygen + NADH + H+ <=> 2,5-Dihydroxybenzoate + NAD+ + H2O (R02589, EC 1.14.13.24). Catalysed by 3-hydroxybenzoate 6-monooxygenase: K1J60_09320.
* S-(Hydroxymethyl)glutathione <=> S-Formylglutathione. S-(Hydroxymethyl)glutathione + NAD+ <=> S-Formylglutathione + NADH + H+ (R06983, EC 1.1.1.284). Catalysed by S-(hydroxymethyl)glutathione dehydrogenase / alcohol dehydrogenase: K1J60_31930, K1J60_35715.
* D-Gluconic acid <=> 6-Phospho-D-gluconate. ATP + D-Gluconic acid <=> ADP + 6-Phospho-D-gluconate (R01737, EC 2.7.1.12). Catalysed by gluconokinase: K1J60_35865.
* L-Aspartate 4-semialdehyde <=> (2S,4S)-4-Hydroxy-2,3,4,5-tetrahydrodipicolinate. L-Aspartate 4-semialdehyde + Pyruvate <=> (2S,4S)-4-Hydroxy-2,3,4,5-tetrahydrodipicolinate + H2O (R10147, EC 4.3.3.7). Catalysed by 4-hydroxy-tetrahydrodipicolinate synthase: dapA (K1J60_12120), K1J60_29640, dapA (K1J60_34405), K1J60_34545, dapA (K1J60_42505).
* L-2,4-Diaminobutanoate <=> 1,3-Diaminopropane. L-2,4-Diaminobutanoate <=> 1,3-Diaminopropane + CO2 (R07650, EC 4.1.1.86). Catalysed by L-2,4-diaminobutyrate decarboxylase: K1J60_33645.
* Ectoine <=> 5-Hydroxyectoine. Ectoine + 2-Oxoglutarate + Oxygen <=> 5-Hydroxyectoine + Succinate + CO2 (R08050, EC 1.14.11.55). Catalysed by ectoine hydroxylase: thpD (K1J60_34700).
* 3-Hydroxypimeloyl-CoA <=> 3-Oxopimeloyl-CoA. 3-Hydroxypimeloyl-CoA + NAD+ <=> 3-Oxopimeloyl-CoA + NADH + H+ (R05305, EC 1.1.1.35). Catalysed by 3-hydroxyacyl-CoA dehydrogenase / enoyl-CoA hydratase / 3-hydroxybutyryl-CoA epimerase: K1J60_05470.
* 3-Oxopimeloyl-CoA <=> Glutaryl-CoA. 3-Oxopimeloyl-CoA + CoA <=> Glutaryl-CoA + Acetyl-CoA (R05586, EC 2.3.1.16). Catalysed by acetyl-CoA acyltransferase: K1J60_31800, K1J60_33590, K1J60_03710, K1J60_10820, K1J60_37865.
* Xanthine <=> Urate. Xanthine + NAD+ + H2O <=> Urate + NADH + H+ (R02103, EC 1.17.1.4). Catalysed by xanthine dehydrogenase YagR molybdenum-binding subunit: K1J60_04275, K1J60_08655, K1J60_09025; xanthine dehydrogenase YagS FAD-binding subunit: K1J60_04270, K1J60_08660, K1J60_09020; xanthine dehydrogenase YagT iron-sulfur-binding subunit: K1J60_04265, K1J60_08665, K1J60_09015.
* Urate <=> 5-Hydroxyisourate. Urate + Oxygen + H2O <=> 5-Hydroxyisourate + Hydrogen peroxide (R02106, EC 1.7.3.3). Catalysed by urate oxidase: pucL (K1J60_09385).
* 5-Hydroxyisourate <=> 5-Hydroxy-2-oxo-4-ureido-2,5-dihydro-1H-imidazole-5-carboxylate. 5-Hydroxyisourate + H2O <=> 5-Hydroxy-2-oxo-4-ureido-2,5-dihydro-1H-imidazole-5-carboxylate (R06601, EC 3.5.2.17). Catalysed by 5-hydroxyisourate hydrolase: uraH (K1J60_09390).
* 5-Hydroxy-2-oxo-4-ureido-2,5-dihydro-1H-imidazole-5-carboxylate <=> (S)-Allantoin. 5-Hydroxy-2-oxo-4-ureido-2,5-dihydro-1H-imidazole-5-carboxylate <=> (S)-Allantoin + CO2 (R06604, EC 4.1.1.97). Catalysed by 2-oxo-4-hydroxy-4-carboxy-5-ureidoimidazoline decarboxylase: uraD (K1J60_09395), K1J60_16360.
* (S)-Allantoin <=> Allantoate. (S)-Allantoin + H2O <=> Allantoate (R02425, EC 3.5.2.5). Catalysed by allantoinase: allB (K1J60_09260).
* Allantoate <=> (S)-Ureidoglycolate + Urea. Allantoate + H2O <=> (S)-Ureidoglycolate + Urea (R02422, EC 3.5.3.4). Catalysed by allantoicase: alc (K1J60_09255).
* Urea <=> HCO3- + Ammonia. Urea + 2 H2O <=> HCO3- + 2 Ammonia (R13420, EC 3.5.1.5). Catalysed by urease subunit alpha: K1J60_38245; urease subunit beta: K1J60_38240; urease subunit gamma: K1J60_38235.
* Ammonia <=> L-Glutamine. ATP + L-Glutamate + Ammonia <=> ADP + Orthophosphate + L-Glutamine (R00253, EC 6.3.1.2). Catalysed by glutamine synthetase: K1J60_02935, K1J60_32470, K1J60_32610, glnA (K1J60_32665), K1J60_36305.
* (S)-Allantoin <=> (R)(-)-Allantoin (R03925, EC 5.1.99.3). Catalysed by allantoin racemase: K1J60_33835.
* 1,3,7-Trimethyluric acid <=> 3,6,8-Trimethylallantoin. 1,3,7-Trimethyluric acid + Oxygen + 2 H2O <=> 3,6,8-Trimethylallantoin + CO2 + Hydrogen peroxide (R07981, EC 1.7.3.3). Catalysed by urate oxidase: pucL.
* Acrylic acid <=> Acrylamide. Acrylic acid + Ammonia <=> Acrylamide + H2O (R05551, EC 3.5.1.4). Catalysed by amidase: K1J60_03845, K1J60_39730, K1J60_41055.
* O-Succinyl-L-homoserine + Hydrogen sulfide <=> L-Homocysteine + Succinate (R01288, EC 2.5.1.48). Catalysed by cystathionine gamma-synthase: K1J60_15955.
* Hydrogen sulfide <=> Polysulfide. n Hydrogen sulfide + n Quinone <=> Polysulfide + n Hydroquinone (R10152, EC 1.8.5.4). Catalysed by sulfide:quinone oxidoreductase: K1J60_00810.
* 3-Oxoadipate <=> 2-Maleylacetate. 3-Oxoadipate + NAD+ <=> 2-Maleylacetate + NADH + H+ (R02988, EC 1.3.1.32). Catalysed by maleylacetate reductase: K1J60_04450, K1J60_04880.
* 3-Oxoadipate <=> 2-Maleylacetate. 3-Oxoadipate + NADP+ <=> 2-Maleylacetate + NADPH + H+ (R02989, EC 1.3.1.32). Catalysed by maleylacetate reductase: K1J60_04450, K1J60_04880.
* Anthranilate <=> Anthraniloyl-CoA. ATP + Anthranilate + CoA <=> AMP + Diphosphate + Anthraniloyl-CoA (R00982, EC 6.2.1.32). Catalysed by 2-aminobenzoate-CoA ligase: K1J60_11175.
* Anthraniloyl-CoA <=> 2-Amino-5-oxocyclohex-1-enecarbonyl-CoA. Anthraniloyl-CoA + Oxygen + 2 NADH + 2 H+ <=> 2-Amino-5-oxocyclohex-1-enecarbonyl-CoA + H2O + 2 NAD+ (R03998, EC 1.14.13.40). Catalysed by anthraniloyl-CoA monooxygenase: K1J60_11215.
* Anthraniloyl-CoA <=> 2-Amino-5-oxocyclohex-1-enecarbonyl-CoA. Anthraniloyl-CoA + Oxygen + 2 NADPH + 2 H+ <=> 2-Amino-5-oxocyclohex-1-enecarbonyl-CoA + H2O + 2 NADP+ (R03999, EC 1.14.13.40). Catalysed by anthraniloyl-CoA monooxygenase: K1J60_11215.
* Thiosulfate <=> Sulfite. Thiosulfate + Cyanide ion <=> Sulfite + Thiocyanate (R01931, EC 2.8.1.1). Catalysed by thiosulfate/3-mercaptopyruvate sulfurtransferase: K1J60_11590, K1J60_23685.
* Parapyruvate <=> Pyruvate. Parapyruvate <=> 2 Pyruvate (R00008, EC 4.1.3.17). Catalysed by 4-hydroxy-4-methyl-2-oxoglutarate aldolase: K1J60_03925.
* Carbamoyl phosphate <=> Ammonia + CO2. ATP + Ammonia + HCO3- <=> ADP + Carbamoyl phosphate + H2O (R00150, EC 2.7.2.2). Catalysed by carbamate kinase: K1J60_01075.
* D-Glucose 1-phosphate <=> UDP-glucose. UTP + D-Glucose 1-phosphate <=> Diphosphate + UDP-glucose (R00289, EC 2.7.7.9). Catalysed by UTP--glucose-1-phosphate uridylyltransferase: galU (K1J60_25645), K1J60_43410.
* UDP-glucose <=> UDP-glucuronate. UDP-glucose + H2O + 2 NAD+ <=> UDP-glucuronate + 2 NADH + 2 H+ (R00286, EC 1.1.1.22). Catalysed by UDPglucose 6-dehydrogenase: K1J60_26610.
* 4-Carboxy-4-hydroxy-2-oxoadipate <=> Pyruvate + Oxaloacetate. 4-Carboxy-4-hydroxy-2-oxoadipate <=> Oxaloacetate + Pyruvate (R00350, EC 4.1.3.17). Catalysed by 4-hydroxy-4-methyl-2-oxoglutarate aldolase: K1J60_03925.
* O-Phospho-L-serine <=> L-Serine. O-Phospho-L-serine + H2O <=> L-Serine + Orthophosphate (R00582, EC 3.1.3.3). Catalysed by phosphoserine phosphatase: serB (K1J60_35105).
* Ethanol <=> Acetaldehyde. Ethanol + NADP+ <=> Acetaldehyde + NADPH + H+ (R00746, EC 1.1.1.2). Catalysed by alcohol dehydrogenase (NADP+): K1J60_15985, K1J60_20530.
* Ethanol <=> Acetaldehyde. Ethanol + NAD+ <=> Acetaldehyde + NADH + H+ (R00754, EC 1.1.1.1). Catalysed by S-(hydroxymethyl)glutathione dehydrogenase / alcohol dehydrogenase: K1J60_31930, K1J60_35715; acetaldehyde dehydrogenase / alcohol dehydrogenase: adhE; alcohol dehydrogenase, propanol-preferring: adhP (K1J60_01050), K1J60_28490, K1J60_38930.
* D-Fructose 1-phosphate <=> Glycerone phosphate. D-Fructose 1-phosphate <=> Glycerone phosphate + D-Glyceraldehyde (R02568, EC 4.1.2.13). Catalysed by fructose-bisphosphate aldolase, class II: fbaA, K1J60_41080.
* alpha-D-Glucose <=> beta-D-Glucose (R01602, EC 5.1.3.3). Catalysed by aldose 1-epimerase: K1J60_19715, K1J60_31225, K1J60_31400.
* beta-D-Glucose <=> beta-D-Glucose 6-phosphate. ATP + beta-D-Glucose <=> ADP + beta-D-Glucose 6-phosphate (R01600, EC 2.7.1.2). Catalysed by glucokinase: K1J60_09210, K1J60_24200, K1J60_33025, K1J60_40980.
* beta-D-Glucose <=> beta-D-Glucose 6-phosphate. Polyphosphate + beta-D-Glucose <=> Polyphosphate + beta-D-Glucose 6-phosphate (R02187, EC 2.7.1.63). Catalysed by polyphosphate glucokinase: K1J60_15475.
* alpha-D-Glucose <=> alpha-D-Glucose 6-phosphate. ATP + alpha-D-Glucose <=> ADP + alpha-D-Glucose 6-phosphate (R01786, EC 2.7.1.2). Catalysed by glucokinase: K1J60_09210, K1J60_24200, K1J60_33025, K1J60_40980.
* alpha-D-Glucose <=> alpha-D-Glucose 6-phosphate. Polyphosphate + alpha-D-Glucose <=> Polyphosphate + alpha-D-Glucose 6-phosphate (R02189, EC 2.7.1.63). Catalysed by polyphosphate glucokinase: K1J60_15475.
* D-Glucose 1-phosphate <=> alpha-D-Glucose 6-phosphate (R00959, EC 5.4.2.2). Catalysed by phosphoglucomutase: pgm (K1J60_01145).
* Butanal <=> Butanoyl-CoA. Butanal + CoA + NAD+ <=> Butanoyl-CoA + NADH + H+ (R01172, EC 1.2.1.10). Catalysed by acetaldehyde dehydrogenase / alcohol dehydrogenase: adhE; acetaldehyde dehydrogenase: K1J60_43955.
* Butanoyl-CoA <=> Crotonoyl-CoA. Butanoyl-CoA + NADP+ <=> Crotonoyl-CoA + NADPH + H+ (R09738, EC 1.3.1.86). Catalysed by crotonyl-CoA reductase: ccrA (K1J60_07745).
* myo-Inositol <=> 2,4,6/3,5-Pentahydroxycyclohexanone. myo-Inositol + NAD+ <=> 2,4,6/3,5-Pentahydroxycyclohexanone + NADH + H+ (R01183, EC 1.1.1.18). Catalysed by myo-inositol 2-dehydrogenase / D-chiro-inositol 1-dehydrogenase: K1J60_00100, K1J60_02885, K1J60_06910, K1J60_09220.
* 2,4,6/3,5-Pentahydroxycyclohexanone <=> 3D-3,5/4-Trihydroxycyclohexane-1,2-dione. 2,4,6/3,5-Pentahydroxycyclohexanone <=> 3D-3,5/4-Trihydroxycyclohexane-1,2-dione + H2O (R02782, EC 4.2.1.44). Catalysed by inosose dehydratase: K1J60_28505.
* 3D-3,5/4-Trihydroxycyclohexane-1,2-dione <=> 5-Deoxy-D-glucuronate. 3D-3,5/4-Trihydroxycyclohexane-1,2-dione + H2O <=> 5-Deoxy-D-glucuronate (R08603, EC 3.7.1.22). Catalysed by 3D-(3,5/4)-trihydroxycyclohexane-1,2-dione acylhydrolase (decyclizing): iolD (K1J60_09765), iolD (K1J60_28525), iolD (K1J60_41265).
* 5-Deoxy-D-glucuronate <=> 2-Deoxy-5-keto-D-gluconic acid (R08503, EC 5.3.1.30). Catalysed by 5-deoxy-glucuronate isomerase: iolB (K1J60_28520), iolB (K1J60_41270).
* 2-Deoxy-5-keto-D-gluconic acid <=> 2-Deoxy-5-keto-D-gluconic acid 6-phosphate. 2-Deoxy-5-keto-D-gluconic acid + ATP <=> 2-Deoxy-5-keto-D-gluconic acid 6-phosphate + ADP (R05661, EC 2.7.1.92). Catalysed by 5-dehydro-2-deoxygluconokinase: iolC (K1J60_09755), iolC (K1J60_28510), iolC (K1J60_41280).
* Benzoyl phosphate <=> Benzoate. Benzoyl phosphate + H2O <=> Benzoate + Orthophosphate (R01421, EC 3.6.1.7). Catalysed by acylphosphatase: K1J60_12810.
* Cholesterol <=> Cholest-4-en-3-one. Cholesterol + Oxygen <=> Cholest-4-en-3-one + Hydrogen peroxide (R01459, EC 1.1.3.6). Catalysed by cholesterol oxidase: K1J60_16795, K1J60_32995.
